Cholesterol biosynthesis 3  (Kandustch-Russell pathway) in an organism or community that the file does not name
Subsystem of RECON4_modified (SysBioChalmers/EnzymeConstrained_humanModels), a genome-scale metabolic model of an organism or community that the file does not name. It holds 16 reactions and 9 genes.

reaction | equation | compartment | EC | gene rule | PMID
HMR_1535 | H+ + lanosterol + NADPH -> 24,25-dihydrolanosterol + NADP+ | cytosol | 1.3.1.72 | DHCR24 | -
Sterol 14Alpha-Demethylase | 24,25-dihydrolanosterol + H+ + NADPH + O2 -> 4,4-dimethyl-14alpha-hydroxymethyl-5alpha-cholesta-8-en-3beta-ol + H2O + NADP+ | cytosol | 1.14.13.70 | CYP51A1 | -
Sterol 14Alpha-Demethylase | 4,4-dimethyl-14alpha-hydroxymethyl-5alpha-cholesta-8-en-3beta-ol + H+ + NADPH + O2 -> 4,4-dimethyl-14alpha-formyl-5alpha-cholesta-8-en-3beta-ol + 2 H2O + NADP+ | cytosol | 1.14.13.70 | CYP51A1 | -
Sterol 14Alpha-Demethylase | 4,4-dimethyl-14alpha-formyl-5alpha-cholesta-8-en-3beta-ol + H+ + NADPH + O2 -> 4,4-dimethyl-5alpha-cholesta-8,14-dien-3-beta-ol + formate + H2O + NADP+ | cytosol | 1.14.13.70 | CYP51A1 | -
Delta14-Sterol Reductase | 4,4-dimethyl-5alpha-cholesta-8,14-dien-3-beta-ol + H+ + NADPH -> 4,4-dimethyl-5alpha-cholesta-8-en-3-beta-ol + NADP+ | cytosol | 1.3.1.70 | LBR or TM7SF2 | -
Methylsterol Monooxygenase | 4,4-dimethyl-5alpha-cholesta-8-en-3-beta-ol + H+ + NADPH + O2 -> 4alpha-hydroxymethyl-4beta-methyl-5alpha-cholesta-8-en-3beta-ol + H2O + NADP+ | cytosol | 1.14.13.72 | MSMO1 or FAXDC2 | -
Methylsterol Monooxygenase | 4alpha-hydroxymethyl-4beta-methyl-5alpha-cholesta-8-en-3beta-ol + H+ + NADPH + O2 -> 4alpha-formyl-4beta-methyl-5alpha-cholesta-8-en-3beta-ol + 2 H2O + NADP+ | cytosol | 1.14.13.72 | MSMO1 or FAXDC2 | -
Methylsterol Monooxygenase | 4alpha-formyl-4beta-methyl-5alpha-cholesta-8-en-3beta-ol + H+ + NADPH + O2 -> 4alpha-carboxy-4beta-methyl-5alpha-cholesta-8-en-3beta-ol + H2O + NADP+ | cytosol | 1.14.13.72 | MSMO1 or FAXDC2 | -
3Beta-Hydroxysteroid-4Alpha-Carboxylate 3-Dehydrogenase (Decarboxylating) | 4alpha-carboxy-4beta-methyl-5alpha-cholesta-8-en-3beta-ol + NADP+ -> 4alpha-methyl-5alpha-cholesta-8-en-3-one + CO2 + H+ + NADPH | cytosol | 1.1.1.170 | NSDHL | -
3Beta-Hydroxysteroid 3-Dehydrogenase | 4alpha-methyl-5alpha-cholesta-8-en-3-one + H+ + NADPH -> 4alpha-methyl-cholesta-8-enol + NADP+ | cytosol | 1.1.1.270 | HSD17B7 | -
Methylsterol Monooxygenase | 4alpha-methyl-cholesta-8-enol + H+ + NADPH + O2 -> 4alpha-hydroxymethyl-5alpha-cholesta-8-en-3beta-ol + H2O + NADP+ | cytosol | 1.14.13.72 | MSMO1 or FAXDC2 | -
Methylsterol Monooxygenase | 4alpha-hydroxymethyl-5alpha-cholesta-8-en-3beta-ol + H+ + NADPH + O2 -> 4alpha-formyl-5alpha-cholesta-8-en-3beta-ol + 2 H2O + NADP+ | cytosol | 1.14.13.72 | MSMO1 or FAXDC2 | -
Methylsterol Monooxygenase | 4alpha-formyl-5alpha-cholesta-8-en-3beta-ol + H+ + NADPH + O2 -> 4alpha-carboxy-5alpha-cholesta-8-en-3beta-ol + H2O + NADP+ | cytosol | 1.14.13.72 | MSMO1 or FAXDC2 | -
3Beta-Hydroxysteroid-4Alpha-Carboxylate 3-Dehydrogenase (Decarboxylating) | 4alpha-carboxy-5alpha-cholesta-8-en-3beta-ol + NADP+ -> 5alpha-cholesta-8-en-3-one + CO2 + H+ + NADPH | cytosol | 1.1.1.170 | NSDHL | -
3Beta-Hydroxysteroid 3-Dehydrogenase | 5alpha-cholesta-8-en-3-one + H+ + NADPH -> cholestenol + NADP+ | cytosol | 1.1.1.270 | HSD17B7 | -
HMR_1553 | cholestenol -> lathosterol | cytosol | 5.3.3.5 | EBP | -